Biosynthesis of siderophore group nonribosomal peptides - Pantoea sp. X85
KEGG pathway pane01053
Organism: Pantoea sp. X85 (Prokaryotes > Bacteria > Enterobacteria > Pantoea)
Genes are placed on KEGG's reference pathway by orthology. The organism may not use every step.
Only part of this genome's gene assignments is listed here.
Class: Metabolism > Metabolism of terpenoids and polyketides

## Reactions
* (2S,3S)-2,3-Dihydro-2,3-dihydroxybenzoate => 2,3-Dihydroxybenzoate. (2S,3S)-2,3-Dihydro-2,3-dihydroxybenzoate + NAD+ <=> 2,3-Dihydroxybenzoate + NADH + H+ (R01505, EC 1.3.1.28). Catalysed by 2,3-dihydro-2,3-dihydroxybenzoate dehydrogenase: dhbA (P6287_02410).
